# Cardiolipin Biosynthesis CL(10:0/15:0/15:0/a-15:0) (SMP0177815)

Organism: Homo sapiens
Category: Metabolite Pathway / Metabolic

## Reactions among these elements
1. Dihydroxyacetone phosphate + NADH => Glycerol 3-phosphate + NAD; catalyst: Glycerol-3-phosphate dehydrogenase [NAD(+)], cytoplasmic (GPD1)
2. Decanoyl-CoA + Glycerol 3-phosphate => Coenzyme A + LysoPA(10:0/0:0); catalyst: Glycerol-3-phosphate acyltransferase (GPAM), glycerol-3-phosphate acyltransferase
3. LysoPA(10:0/0:0) + Pentadecanoyl-CoA => Coenzyme A + PA(10:0/15:0); catalyst: 1-Acyl-sn-glycerol-3-phosphate acyltransferase epsilon

## Proteins
Glycerol-3-phosphate dehydrogenase [NAD(+)], cytoplasmic (GPD1, P21695); 1-Acyl-sn-glycerol-3-phosphate acyltransferase epsilon (AGPAT5, Q9NUQ2); Phosphatidate cytidylyltransferase 2 (CDS2, O95674); CDP-diacylglycerol--glycerol-3-phosphate 3-phosphatidyltransferase, mitochondrial (PGS1, Q32NB8); Phosphatidylglycerophosphatase and protein-tyrosine phosphatase 1 (PTPMT1, Q8WUK0); Cardiolipin synthase (CRLS1, Q9UJA2); Glycerol-3-phosphate acyltransferase

## Genes in the diagram
GPAM

## Metabolites
CDP-DG(10:0/15:0); Coenzyme A; Cytidine monophosphate; Cytidine triphosphate; Decanoyl-CoA; Dihydroxyacetone phosphate; Glycerol 3-phosphate; Hydrogen Ion; LysoPA(10:0/0:0); NAD; NADH; PA(10:0/15:0); Pentadecanoyl-CoA; PG(16:0/16:0); PGP(10:0/15:0); Phosphate; Pyrophosphate; Water

## Description
Cardiolipin (CL) is an important component of the inner mitochondrial membrane where it constitutes about 20% of the total lipid composition. It is essential for the optimal function of numerous enzymes that are involved in mitochondrial energy metabolism (Wikipedia). Cardiolipin biosynthesis occurs mainly in the mitochondria, but there also exists an alternative synthesis route for CDP-diacylglycerol that takes place in the endoplasmic reticulum. This second route may supplement this pathway. All membrane-localized enzymes are coloured dark green in the image. First, dihydroxyacetone phosphate (or glycerone phosphate) from glycolysis is used by the cytosolic enzyme glycerol-3-phosphate dehydrogenase [NAD(+)] to synthesize sn-glycerol 3-phosphate. Second, the mitochondrial outer membrane enzyme glycerol-3-phosphate acyltransferase esterifies an acyl-group to the sn-1 position of sn-glycerol 3-phosphate to form 1-acyl-sn-glycerol 3-phosphate (lysophosphatidic acid or LPA). Third, the enzyme 1-acyl-sn-glycerol-3-phosphate acyltransferase converts LPA into phosphatidic acid (PA or 1,2-diacyl-sn-glycerol 3-phosphate) by esterifying an acyl-group to the sn-2 position of the glycerol backbone. PA is then transferred to the inner mitochondrial membrane to continue cardiolipin synthesis. Fourth, magnesium-dependent phosphatidate cytidylyltransferase catalyzes the conversion of PA into CDP-diacylglycerol. Fifth, CDP-diacylglycerol--glycerol-3-phosphate 3-phosphatidyltransferase synthesizes phosphatidylglycerophosphate (PGP). Sixth, phosphatidylglycerophosphatase and protein-tyrosine phosphatase dephosphorylates PGP to form phosphatidylglycerol (PG). Last, cardiolipin synthase catalyzes the synthesis of cardiolipin by transferring a phosphatidyl group from a second CDP-diacylglycerol to PG. It requires a divalent metal cation cofactor.

## References
PMID 16678169, PMID 21173190, PMID 22409430, PMID 18238778, PMID 16460752, PMID 24549054, PMID 7772607, PMID 14702039, PMID 17974005